Glyoxylate and dicarboxylate metabolism in Weeksella virosa DSM 16922
Subsystem of KBase model GCF_000189415.1, a genome-scale metabolic model of Weeksella virosa DSM 16922. It holds 4 reactions and 3 genes.
The model file names no subsystems; reactions are grouped by the subsystem or pathway that their identifiers have in BiGG, VMH, KEGG or MetaCyc, so a group may be only a fragment of its pathway.

1. aldehyde dehydrogenase (glyoxylate, NAD) (rxn05734_c0)
   H2O + NAD + Glyoxalate ⇌ NADH + 2 H+ + Oxalate  (cytosol)
   Genes: WEEVI_RS04405

2. hydrogen-peroxide:hydrogen-peroxide oxidoreductase (rxn00006_c0), EC 1.11.1.21, 1.11.1.6
   2 H2O2 → 2 H2O + O2  (cytosol)
   Genes: WEEVI_RS10540

3. L-Glutamate:ferredoxin oxidoreductase (transaminating) (rxn12822_c0), EC 1.4.7.1
   2 L-Glutamate + 2 Oxidizedferredoxin ⇌ 2-Oxoglutarate + L-Glutamine + 2 H+ + 2 Reducedferredoxin  (cytosol)
   Genes: WEEVI_RS08725

4. hydroxypyruvate carboxy-lyase (glycolaldehyde-forming) (rxn01014_c0), EC 4.1.1.40
   CO2 + Glycolaldehyde → H+ + Hydroxypyruvate  (cytosol)